One subsystem of Shewanella_baltica_S32_bc27_testmultiplegenomes (TheMEMOLab/SalmonMicrobialGenomeAtlas_SMGA), a genome-scale metabolic model of Shewanella baltica: 17 reactions and 12 genes.

1. Cobinamide adenyltransferase, EC 2.5.1.17
   ATP + Cobinamide + H+ ⇌ Adenosyl cobinamide + triphosphate(5-)  (cytosol)
   Genes: Shewanella_baltica_S32_bc27__testmultiplegenomes.RAST.CDS.975 or Shewanella_baltica_S32_bc27__testmultiplegenomes.RAST.CDS.975

2. Adenosyl cobinamide kinase, EC 2.7.1.156
   Adenosyl cobinamide + ATP → Adenosyl cobinamide phosphate + ADP + H+  (cytosol)
   Genes: Shewanella_baltica_S32_bc27__testmultiplegenomes.RAST.CDS.973

3. Adenosyl cobinamide phosphate guanyltransferase, EC 2.7.7.62
   Adenosyl cobinamide phosphate + GTP + H+ → Adenosine-GDP-cobinamide + Diphosphate  (cytosol)
   Genes: Shewanella_baltica_S32_bc27__testmultiplegenomes.RAST.CDS.973

4. Adenosylcobalamin 5-phosphate synthase, EC 2.7.8.26
   Adenosine-GDP-cobinamide + N1-(alpha-D-ribosyl)-5,6-dimethylbenzimidazole → Adenosylcobalamin + GMP + H+  (cytosol)
   Genes: Shewanella_baltica_S32_bc27__testmultiplegenomes.RAST.CDS.972

5. cob(I)alamin adenosyltransferase, EC 2.5.1.17
   ATP + Cob(I)alamin + H+ ⇌ Adenosylcobalamin + triphosphate(5-)  (cytosol)
   Genes: Shewanella_baltica_S32_bc27__testmultiplegenomes.RAST.CDS.975

6. Adenosyl cobinamide kinase (GTP)
   Adenosyl cobinamide + GTP → Adenosyl cobinamide phosphate + GDP + H+  (cytosol)
   Genes: Shewanella_baltica_S32_bc27__testmultiplegenomes.RAST.CDS.973

7. Oxygen Independent coproporphyrinogen-III oxidase, EC 1.3.98.3, 1.3.99.22
   2 S-Adenosyl-L-methionine + Coproporphyrinogen III → 2 CO2 + 2 5-Deoxyadenosine + 2 L-methionine + Protoporphyrinogen IX  (cytosol)
   Genes: Shewanella_baltica_S32_bc27__testmultiplegenomes.RAST.CDS.4457

8. protoporphyrinogen oxidase (anaerobic), EC 1.3.3.4
   3 Fumarate + Protoporphyrinogen IX → Protoporphyrin + 3 Succinate  (cytosol)
   Genes: Shewanella_baltica_S32_bc27__testmultiplegenomes.RAST.CDS.928 or Shewanella_baltica_S32_bc27__testmultiplegenomes.RAST.CDS.29 or Shewanella_baltica_S32_bc27__testmultiplegenomes.RAST.CDS.27

9. cob(I)yrinic acid a,c-diamide adenosyltransferase, EC 2.5.1.17
   ATP + Cob(I)yrinate a,c diamide + H+ → Adenosyl cobyrinate diamide + triphosphate(5-)  (cytosol)
   Genes: Shewanella_baltica_S32_bc27__testmultiplegenomes.RAST.CDS.975

10. adenosylcobyric acid synthase (glutamine-hydrolysing), EC 6.3.5.10
   Adenosyl cobyrinate diamide + 4 ATP + 4 L-glutamine + 4 H2O → adenosyl-cobyric acid + 4 ADP + 4 L-glutamate + 4 H+ + 4 phosphate  (cytosol)
   Genes: Shewanella_baltica_S32_bc27__testmultiplegenomes.RAST.CDS.974

11. adenosylcobinamide-phosphate synthase, EC 6.3.1.10
   adenosyl-cobyric acid + 1-Aminopropan-2-ol + ATP → Adenosyl cobinamide + ADP + H+ + phosphate  (cytosol)
   Genes: Shewanella_baltica_S32_bc27__testmultiplegenomes.RAST.CDS.1215

12. adenosylcobinamide-phosphate synthase, EC 6.3.1.10
   adenosyl-cobyric acid + D-1-Aminopropan-2-ol O-phosphate + ATP → Adenosyl cobinamide phosphate + ADP + H+ + phosphate  (cytosol)
   Genes: Shewanella_baltica_S32_bc27__testmultiplegenomes.RAST.CDS.1215

13. alpha-ribazole 5-phosphate phosphatase, EC 3.1.3.73
   N1-(5-Phospho-alpha-D-ribosyl)-5,6-dimethylbenzimidazole + H2O → phosphate + N1-(alpha-D-ribosyl)-5,6-dimethylbenzimidazole  (cytosol)
   Genes: Shewanella_baltica_S32_bc27__testmultiplegenomes.RAST.CDS.968

14. S adenosyl L methionine uroporphyrinogen III C methyltransferase
   S-Adenosyl-L-methionine + Uroporphyrinogen III ⇌ S-Adenosyl-L-homocysteine + H+ + Precorrin 1  (cytosol)
   Genes: Shewanella_baltica_S32_bc27__testmultiplegenomes.RAST.CDS.916

15. S adenosyl L methionine precorrin 1 C methyltransferase
   S-Adenosyl-L-methionine + Precorrin 1 ⇌ S-Adenosyl-L-homocysteine + dihydrosirohydrochlorin  (cytosol)
   Genes: Shewanella_baltica_S32_bc27__testmultiplegenomes.RAST.CDS.916

16. sirohydrochlorin dehydrogenase (NAD), EC 1.3.1.76
   dihydrosirohydrochlorin + NAD+ → H+ + NADH + sirohydrochlorin  (cytosol)
   Genes: Shewanella_baltica_S32_bc27__testmultiplegenomes.RAST.CDS.2909

17. sirohydrochlorin ferrochelatase, EC 4.99.1.4
   Fe2+ + sirohydrochlorin → 3 H+ + Siroheme  (cytosol)
   Genes: Shewanella_baltica_S32_bc27__testmultiplegenomes.RAST.CDS.2909

Genes: Shewanella_baltica_S32_bc27__testmultiplegenomes.RAST.CDS.973, Shewanella_baltica_S32_bc27__testmultiplegenomes.RAST.CDS.1215, Shewanella_baltica_S32_bc27__testmultiplegenomes.RAST.CDS.974, Shewanella_baltica_S32_bc27__testmultiplegenomes.RAST.CDS.972, Shewanella_baltica_S32_bc27__testmultiplegenomes.RAST.CDS.975, Shewanella_baltica_S32_bc27__testmultiplegenomes.RAST.CDS.4457, Shewanella_baltica_S32_bc27__testmultiplegenomes.RAST.CDS.916, Shewanella_baltica_S32_bc27__testmultiplegenomes.RAST.CDS.928, Shewanella_baltica_S32_bc27__testmultiplegenomes.RAST.CDS.29, Shewanella_baltica_S32_bc27__testmultiplegenomes.RAST.CDS.27, Shewanella_baltica_S32_bc27__testmultiplegenomes.RAST.CDS.968, Shewanella_baltica_S32_bc27__testmultiplegenomes.RAST.CDS.2909

Subsystem: Vitamin B12 metabolism